One subsystem of SRR9220051.asm1 (Gibbons-Lab/2021_microbiome_course_data), a genome-scale metabolic model of an organism or community that the file does not name: 3 reactions and 2 genes.
The model file names no subsystems; reactions are grouped by the subsystem or pathway that their identifiers have in BiGG, VMH, KEGG or MetaCyc, so a group may be only a fragment of its pathway.

1. Inorganic diphosphatase
   H2O + Diphosphate → 2 Phosphate + H+  (cytosol)
   Genes: k141_213_25

2. Polyphosphate utilization  GDP dependent
   47 GDP + Polyphosphate 50 → 47 GTP + Inorganic triphosphate  (cytosol)
   Genes: k141_134_44

3. Polyphosphate kinase  PolyP synthesis
   47 ATP + Inorganic triphosphate ⇌ 47 ADP + Polyphosphate 50  (cytosol)
   Genes: k141_134_44

Subsystem: Inorganic polyphosphates metabolism